AGORA2 Salmonella enterica subsp enterica serovar Typhimurium str STm6: Ascorbate and aldarate metabolism
Organism: Salmonella enterica subsp enterica serovar Typhimurium str STm6
9 reactions and 16 genes.

- 2-Dehydro-3-deoxy-L-pentonate → 2,5-Dioxopentanoate + H2O in the cytosol. 2-Dehydro-3-deoxy-L-arabinonate hydro-lyase (EC 4.2.1.43), encoded by B575_RS44840 or WP_000048160.1.
- L-ascorbate-6-phosphate + H2O → 3-keto-L-gulonate-6-phosphate + H+ in the cytosol. L-ascorbate 6-phosphate lactonase (EC 3.1.1.-), encoded by B575_RS41815.
- D-Galactarate → 5-Dehydro-4-deoxy-D-glucarate + H2O in the cytosol. galactarate dehydratase (EC 4.2.1.42), encoded by (B575_RS46610 or WP_000739136.1) or (WP_000822145.1 or B575_RS44900 or B575_RS34230 or WP_000697840.1).
- 5-Dehydro-4-deoxy-D-glucarate + H+ → 2,5-Dioxopentanoate + CO2 + H2O in the cytosol. 5-Dehydro-4-deoxy-D-glucarate hydro-lyase (decarboxylating), irreversible, encoded by WP_000565905.1.
- 5-Dehydro-4-deoxy-D-glucarate → 2-Hydroxy-3-oxopropanoate + Pyruvate in the cytosol. 5-dehydro-4-deoxyglucarate aldolase (EC 4.1.2.20), encoded by B575_RS46615.
- 2-Hydroxy-3-oxopropanoate + Pyruvate ⇌ 2-Dehydro-3-deoxy-D-glucarate in the cytosol. 2-dehydro-3-deoxyglucarate aldolase (EC 4.1.2.20), encoded by B575_RS46615.
- D-glucarate(2-) → 5-Dehydro-4-deoxy-D-glucarate + H2O in the cytosol. glucarate dehydratase (EC 4.2.1.40), encoded by (WP_015690791.1 or B575_RS39140 or WP_000107113.1) or WP_000282953.1.
- D-glucarate(2-) → 2-Dehydro-3-deoxy-D-glucarate + H2O in the cytosol. D-glucarate hydro-lyase (EC 4.2.1.40), encoded by (WP_000107113.1 or WP_015690791.1 or B575_RS39140) or WP_000282953.1.
- L-gulono-1,4-lactone + H2O ⇌ L-gulonate + H+ in the cytosol. L-Gulono-1,4-lactone lactonohydrolase, encoded by WP_000560527.1.